AGORA2 Enterococcus faecalis V587: Purine catabolism
Organism: Enterococcus faecalis V587
12 reactions and 12 genes.

- 5-amino-1-(5-phospho-D-ribosyl)imidazole-4-carboxylate + H+ -> 5-amino-1-(5-phospho-D-ribosyl)imidazole + CO2 in the cytosol. 5aizc decarboxylase (EC 4.1.1.21), encoded by ((UCK_RS12290 or UCK_RS15050) and UCK_RS12295) or (UCK_RS12290 or UCK_RS15050) or UCK_RS12295.
- Adenosine + H2O + H+ -> Inosine + Ammonium in the cytosol. Adenosine Deaminase (EC 3.5.4.4), encoded by UCK_RS20290.
- Inosine + phosphate <-> Hypoxanthine + alpha-D-Ribose 1-phosphate in the cytosol. Purine-Nucleoside Phosphorylase (Inosine) (EC 2.4.2.1, 2.4.2.15), encoded by UCK_RS20350 or UCK_RS20355.
- Deoxyinosine + phosphate <-> 2-Deoxy-D-ribose 1-phosphate + Hypoxanthine in the cytosol. Purine-Nucleoside Phosphorylase (Deoxyinosine) (EC 2.4.2.1, 2.4.2.4), encoded by UCK_RS20355 or UCK_RS20350.
- 2-deoxyadenosine + phosphate <-> 2-Deoxy-D-ribose 1-phosphate + Adenine in the cytosol. Purine-Nucleoside Phosphorylase (Deoxyadenosine) (EC 2.4.2.1), encoded by UCK_RS20355 or UCK_RS20350.
- Deoxyguanosine + phosphate <-> 2-Deoxy-D-ribose 1-phosphate + Guanine in the cytosol. Purine-Nucleoside Phosphorylase (Deoxyguanosine) (EC 2.4.2.1, 2.4.2.4), encoded by UCK_RS20355 or UCK_RS20350.
- Guanosine + phosphate <-> Guanine + alpha-D-Ribose 1-phosphate in the cytosol. Purine-Nucleoside Phosphorylase (Guanosine) (EC 2.4.2.1, 2.4.2.15), encoded by UCK_RS20350 or UCK_RS20355.
- Adenosine + H2O -> Adenine + D-ribose in the cytosol. adenosine hydrolase (EC 3.2.2.8), encoded by UCK_RS12915.
- Allantoin + H2O -> allantoate + H+ in the cytosol. allantoinase (EC 3.5.2.5), encoded by UCK_RS18075.
- H2O + IMP -> Inosine + phosphate in the cytosol. 5-Nucleotidase (IMP) (EC 3.1.3.5, 3.1.3.99), encoded by UCK_RS19965.
- 5-Phospho-alpha-D-ribose 1-diphosphate + Xanthine -> Diphosphate + Xanthosine 5-phosphate in the cytosol. xanthine phosphoribosyltransferase (EC 2.4.2.22, 2.4.2.8), encoded by UCK_RS20710 or UCK_RS15065.
- H2O + NAD+ + Xanthine -> H+ + NADH + Urate in the cytosol. Xanthine:NAD+ Oxidoreductase (EC 1.17.1.4), encoded by UCK_RS16040 and unknown gene and UCK_RS16040.

Genes: UCK_RS12290, UCK_RS15050, UCK_RS12295, UCK_RS20290, UCK_RS12915, UCK_RS18075, UCK_RS19965, UCK_RS20355, UCK_RS20350, UCK_RS20710, UCK_RS15065, UCK_RS16040